One subsystem of Oscillatoria-nigro-viridis (paromita98/RECONSTRUCTION-OF-GENOME-SCALE-METABOLIC-MODEL), a genome-scale metabolic model of an organism or community that the file does not name: 4 reactions and 2 genes.

1. (S)-malate:NAD+ oxidoreductase (decarboxylating), EC 1.1.1.38
   NAD + L-Malate => CO2 + Pyruvate + NADH  (cytosol)
   Genes: NC_019729_1_3865146_3866378

2. oxaloacetate carboxy-lyase (pyruvate-forming), EC 1.1.1.38
   H+ + Oxaloacetate => CO2 + Pyruvate  (cytosol)
   Genes: NC_019729_1_3865146_3866378

3. Acetaldehyde:NADP+ oxidoreductase, EC 1.2.1.4
   H2O + NADP + Acetaldehyde => 2 H+ + NADPH + Acetate  (cytosol)
   Genes: NC_019729_1_3263747_3262245

4. 6-Oxohexanoate:NADP oxidoreductase, EC 1.2.1.4
   H2O + NADP + 6-Oxohexanoate <=> 2 H+ + NADPH + Adipate  (cytosol)
   Genes: NC_019729_1_3263747_3262245

Subsystem: L-carnitine degradation III